A KEGG organism pathway
Organism: Opitutus terrae (Prokaryotes > Bacteria > Verrucomicrobiota > Opitutus)
Derived from the reference map by orthology, which does not show that the pathway is active here.

[Reaction sequence 1]
1. Sulfate => Adenylyl sulfate. ATP + Sulfate <=> Diphosphate + Adenylyl sulfate (R00529, EC 2.7.7.4). Catalysed by sulfate adenylyltransferase subunit 1: Oter_2429, Oter_3944; sulfate adenylyltransferase subunit 2: Oter_2430, Oter_3943.
2. Adenylyl sulfate => 3'-Phosphoadenylyl sulfate. ATP + Adenylyl sulfate <=> ADP + 3'-Phosphoadenylyl sulfate (R00509, EC 2.7.1.25). Catalysed by adenylylsulfate kinase: Oter_3942.
3. 3'-Phosphoadenylyl sulfate => Sulfite. Thioredoxin + 3'-Phosphoadenylyl sulfate <=> Thioredoxin disulfide + Sulfite + Adenosine 3',5'-bisphosphate (R02021, EC 1.8.4.8). Catalysed by phosphoadenosine phosphosulfate reductase: Oter_2431.
4. Sulfite => Hydrogen sulfide. Hydrogen sulfide + 3 NADP+ + 3 H2O <=> Sulfite + 3 NADPH + 3 H+ (R00858, EC 1.8.1.2). Catalysed by sulfite reductase (NADPH) flavoprotein alpha-component: Oter_1738, Oter_3790; sulfite reductase (NADPH) hemoprotein beta-component: Oter_2432.

[Further reactions]
* Hydrogen sulfide => L-Cysteine. O-Acetyl-L-serine + Hydrogen sulfide <=> L-Cysteine + Acetate (R00897, EC 2.5.1.47). Catalysed by cysteine synthase: Oter_2067, Oter_4407.

[Other genes on the map]
* Oter_3512: DoxX [K16937; EC 1.8.5.2]

This pathway is Sulfur cycle - Opitutus terrae.
KEGG pathway ote01320
Class: Pathway map

[Modules complete in this genome]
* Cysteine biosynthesis, serine => cysteine (M00021)
* Assimilatory sulfate reduction, sulfate => H2S (M00176)
